Pathway: Metabolic pathways - Klebsiella michiganensis M1 (part 8 of 11)
KEGG pathway kom01100
Organism: Klebsiella michiganensis M1 (Prokaryotes > Bacteria > Enterobacteria > Klebsiella)
Derived from the reference map by orthology, which does not show that the pathway is active here.

Further reactions:
  Methylglyoxal <=> Hydroxyacetone. Methylglyoxal + NADPH + H+ <=> Hydroxyacetone + NADP+ (R02528, EC 1.1.1.-). Catalysed by NADP-dependent alcohol dehydrogenase: HR38_01265.
  Methylglyoxal <=> Hydroxyacetone. Methylglyoxal + NADH + H+ <=> Hydroxyacetone + NAD+ (R10718, EC 1.1.1.-). Catalysed by methylglyoxal reductase: HR38_16325.
  Phosphoenolpyruvate <=> Pyruvate. Nucleoside triphosphate + Pyruvate <=> NDP + Phosphoenolpyruvate (R02320, EC 2.7.1.40). Catalysed by pyruvate kinase: HR38_21045, HR38_22175.
  Oxaloacetate <=> L-Aspartate. L-Aspartate + H2O + Oxygen <=> Oxaloacetate + Ammonia + Hydrogen peroxide (R00357, EC 1.4.3.16). Catalysed by L-aspartate oxidase: HR38_25700.
  Oxaloacetate <=> Pyruvate. Oxaloacetate + 2 Sodium cation <=> Pyruvate + CO2 + 2 Sodium cation (R12212, EC 7.2.4.2). Catalysed by oxaloacetate decarboxylase (Na+ extruding) subunit alpha: HR38_02505, HR38_09340; oxaloacetate decarboxylase (Na+ extruding) subunit gamma: HR38_02510, HR38_09345; carboxybiotin decarboxylase: HR38_02500, HR38_09335.
  L-Threonine <=> L-Threonine O-3-phosphate. L-Threonine + ATP <=> L-Threonine O-3-phosphate + ADP (R06531, EC 2.7.1.177). Catalysed by L-threonine kinase: HR38_27680.
  L-Threonine O-3-phosphate <=> D-1-Aminopropan-2-ol O-phosphate. L-Threonine O-3-phosphate <=> D-1-Aminopropan-2-ol O-phosphate + CO2 (R06530, EC 4.1.1.81). Catalysed by threonine-phosphate decarboxylase: HR38_00005.
  2-Oxoglutarate <=> Succinyl-CoA. 2-Oxoglutarate + CoA + NAD+ <=> Succinyl-CoA + CO2 + NADH + H+ (R08549, EC 1.2.1.105). Catalysed by 2-oxoglutarate dehydrogenase E1 component: HR38_13365; dihydrolipoyl dehydrogenase: HR38_09785, HR38_18775; 2-oxoglutarate dehydrogenase E2 component (dihydrolipoamide succinyltransferase): HR38_13370.
  D-Glutamate <=> D-Glutamine. D-Glutamine + H2O <=> D-Glutamate + Ammonia (R01579, EC 3.5.1.2). Catalysed by glutaminase: HR38_13420, HR38_19555.
  L-Glutamine <=> D-Glutamine (R00579, EC 5.1.1.10). Catalysed by amino-acid racemase: HR38_00180.
  Succinate semialdehyde <=> 2,4-Dihydroxyhept-2-enedioate. Succinate semialdehyde + Pyruvate <=> 2,4-Dihydroxyhept-2-enedioate (R01647, EC 4.1.2.52). Catalysed by 4-hydroxy-2-oxoheptanedioate aldolase: HR38_08755.
  2-Hydroxy-2,4-pentadienoate <=> 2-Hydroxy-6-oxonona-2,4-diene-1,9-dioate. 2-Hydroxy-2,4-pentadienoate + Succinate <=> 2-Hydroxy-6-oxonona-2,4-diene-1,9-dioate + H2O (R02603, EC 3.7.1.14). Catalysed by 2-hydroxy-6-oxonona-2,4-dienedioate hydrolase: HR38_20980.
  2-Methylprop-2-enoyl-CoA <=> (S)-3-Hydroxyisobutyryl-CoA. 2-Methylprop-2-enoyl-CoA + H2O <=> (S)-3-Hydroxyisobutyryl-CoA (R04224, EC 4.2.1.17). Catalysed by enoyl-CoA hydratase: HR38_17775; 3-hydroxyacyl-CoA dehydrogenase / enoyl-CoA hydratase / 3-hydroxybutyryl-CoA epimerase: fadJ; 3-hydroxyacyl-CoA dehydrogenase / enoyl-CoA hydratase / 3-hydroxybutyryl-CoA epimerase / enoyl-CoA isomerase: fadB.
  (S)-Methylmalonate semialdehyde <=> Propanoyl-CoA. (S)-Methylmalonate semialdehyde + CoA + NAD+ <=> Propanoyl-CoA + CO2 + NADH + H+ (R00935, EC 1.2.1.27). Catalysed by malonate-semialdehyde dehydrogenase (acetylating) / methylmalonate-semialdehyde dehydrogenase: HR38_07850.
  (9Z,12Z,15Z)-Octadecatrienoic acid <=> Phosphatidylcholine. Phosphatidylcholine + H2O <=> 1-Acyl-sn-glycero-3-phosphocholine + (9Z,12Z,15Z)-Octadecatrienoic acid (R07859, EC 3.1.1.4). Catalysed by phospholipase A1/A2: HR38_06310.
  (9Z,12Z,15Z)-Octadecatrienoic acid <=> Phosphatidylcholine. Phosphatidylcholine + H2O <=> 2-Acyl-sn-glycero-3-phosphocholine + (9Z,12Z,15Z)-Octadecatrienoic acid (R07860, EC 3.1.1.32). Catalysed by phospholipase A1/A2: HR38_06310.
  D-Phenylalanine <=> Phenylpyruvate. D-Phenylalanine + H2O + Quinone <=> Phenylpyruvate + Ammonia + Hydroquinone (R01374, EC 1.4.5.1). Catalysed by D-amino-acid dehydrogenase: HR38_21795.
  2-Phenylacetamide <=> Phenylacetic acid. 2-Phenylacetamide + H2O <=> Phenylacetic acid + Ammonia (R02540, EC 3.5.1.4). Catalysed by amidase: HR38_08570, HR38_12465, HR38_18830.
  Phenylacetic acid <=> Phenylacetaldehyde. Phenylacetaldehyde + NAD+ + H2O <=> Phenylacetic acid + NADH + H+ (R02536, EC 1.2.1.39). Catalysed by phenylacetaldehyde dehydrogenase: HR38_17535.
  2,5-Dihydroxybenzoate <=> Maleylpyruvate. 2,5-Dihydroxybenzoate + Oxygen <=> Maleylpyruvate (R02656, EC 1.13.11.4). Catalysed by gentisate 1,2-dioxygenase: HR38_23825.
  3-Fumarylpyruvate <=> Fumarate + Pyruvate. 3-Fumarylpyruvate + H2O <=> Fumarate + Pyruvate (R01085, EC 3.7.1.20). Catalysed by fumarylpyruvate hydrolase: HR38_23820.
  L-Phenylalanine <=> N-Acetyl-L-phenylalanine. Acetyl-CoA + L-Phenylalanine <=> CoA + N-Acetyl-L-phenylalanine (R00693, EC 2.3.1.53). Catalysed by L-phenylalanine/L-methionine N-acetyltransferase: HR38_03345.
  L-Phenylalanine <=> 2-Phenylacetamide. L-Phenylalanine + Oxygen <=> 2-Phenylacetamide + CO2 (R00698, EC 1.11.1.21). Catalysed by catalase-peroxidase: HR38_18550.
  4-Hydroxyphenylacetaldehyde <=> 4-Hydroxyphenylacetate. 4-Hydroxyphenylacetaldehyde + NAD+ + H2O <=> 4-Hydroxyphenylacetate + NADH + H+ (R02695, EC 1.2.1.39). Catalysed by phenylacetaldehyde dehydrogenase: HR38_17535.
  4-Hydroxyphenylacetate <=> 3,4-Dihydroxyphenylacetate. 4-Hydroxyphenylacetate + Oxygen + NADH + H+ <=> 3,4-Dihydroxyphenylacetate + NAD+ + H2O (R02698, EC 1.14.14.9). Catalysed by 4-hydroxyphenylacetate 3-monooxygenase: HR38_08740; flavin reductase (NADH): hpaC.
  Mandelonitrile <=> Prunasin. Prunasin + H2O <=> Mandelonitrile + D-Glucose (R02558, EC 3.2.1.21). Catalysed by beta-glucosidase: HR38_16660, HR38_23740.
  Prunasin <=> Amygdalin. Prunasin + D-Glucose <=> Amygdalin + H2O (R02985, EC 3.2.1.21). Catalysed by beta-glucosidase: HR38_16660, HR38_23740.
  Quercetin <=> Isoquercitrin. Isoquercitrin + H2O <=> Quercetin + beta-D-Glucose (R13065, EC 3.2.1.21). Catalysed by beta-glucosidase: HR38_16660, HR38_23740.
  4-Coumaryl alcohol <=> p-Hydroxyphenyl lignin (R04007, EC 1.11.1.21). Catalysed by catalase-peroxidase: HR38_18550.
  Coniferyl alcohol <=> Guaiacyl lignin (R02596, EC 1.11.1.21). Catalysed by catalase-peroxidase: HR38_18550.
  Sinapyl alcohol <=> Syringyl lignin (R03919, EC 1.11.1.21). Catalysed by catalase-peroxidase: HR38_18550.
  Itaconate <=> Itaconyl-CoA. ATP + Itaconate + CoA <=> ADP + Orthophosphate + Itaconyl-CoA (R02404, EC 6.2.1.5). Catalysed by succinyl-CoA synthetase alpha subunit: HR38_13380; succinyl-CoA synthetase beta subunit: sucC.
  Glycerone phosphate <=> Methylglyoxal. Glycerone phosphate <=> Methylglyoxal + Orthophosphate (R01016, EC 4.2.3.3). Catalysed by methylglyoxal synthase: mgsA (HR38_14745).
  2-Deoxy-5-keto-D-gluconic acid 6-phosphate <=> 2-Deoxy-5-keto-D-gluconic acid. 2-Deoxy-5-keto-D-gluconic acid + ATP <=> 2-Deoxy-5-keto-D-gluconic acid 6-phosphate + ADP (R05661, EC 2.7.1.92). Catalysed by 5-dehydro-2-deoxygluconokinase: HR38_08095.
  D-Ribulose 5-phosphate <=> D-Ribulose. ATP + D-Ribulose <=> ADP + D-Ribulose 5-phosphate (R01526, EC 2.7.1.16, 2.7.1.47). Catalysed by L-ribulokinase: HR38_09495; D-ribulokinase: HR38_23555.
  D-Ribulose <=> Ribitol. Ribitol + NAD+ <=> D-Ribulose + NADH + H+ (R01895, EC 1.1.1.56). Catalysed by ribitol 2-dehydrogenase: HR38_23550.
  GTP <=> GMP. GTP + H2O <=> GMP + Diphosphate (R00426, EC 3.6.1.9). Catalysed by nucleoside triphosphate diphosphatase: mazG.
  GTP <=> Guanosine 3'-diphosphate 5'-triphosphate. ATP + GTP <=> AMP + Guanosine 3'-diphosphate 5'-triphosphate (R00429, EC 2.7.6.5). Catalysed by GTP pyrophosphokinase: relA (HR38_27280); GTP diphosphokinase / guanosine-3',5'-bis(diphosphate) 3'-diphosphatase: HR38_04500.
  Guanosine 3'-diphosphate 5'-triphosphate <=> Guanosine 3',5'-bis(diphosphate). Guanosine 3'-diphosphate 5'-triphosphate + H2O <=> Guanosine 3',5'-bis(diphosphate) + Orthophosphate (R03409, EC 3.6.1.11, 3.6.1.40). Catalysed by exopolyphosphatase / guanosine-5'-triphosphate,3'-diphosphate pyrophosphatase: HR38_06110, HR38_25350.
  Guanosine 3',5'-bis(diphosphate) <=> GDP. Guanosine 3',5'-bis(diphosphate) + H2O <=> GDP + Diphosphate (R00336, EC 3.1.7.2). Catalysed by GTP diphosphokinase / guanosine-3',5'-bis(diphosphate) 3'-diphosphatase: HR38_04500.
  GDP <=> GTP. GTP + Pyruvate <=> GDP + Phosphoenolpyruvate (R00430, EC 2.7.1.40). Catalysed by pyruvate kinase: HR38_21045, HR38_22175.
  GTP <=> 3',5'-Cyclic GMP. GTP <=> 3',5'-Cyclic GMP + Diphosphate (R00434, EC 4.6.1.1). Catalysed by adenylate cyclase, class 1: cyaA (HR38_06235).
  GMP <=> Guanosine. ATP + Guanosine <=> ADP + GMP (R01228, EC 2.7.1.73). Catalysed by inosine kinase: HR38_11800.
  Guanine <=> GMP. GMP + Diphosphate <=> Guanine + 5-Phospho-alpha-D-ribose 1-diphosphate (R01229, EC 2.4.2.22, 2.4.2.8). Catalysed by hypoxanthine phosphoribosyltransferase: HR38_09870; xanthine phosphoribosyltransferase: HR38_10515.
  Xanthine <=> Xanthosine 5'-phosphate. Xanthosine 5'-phosphate + Diphosphate <=> Xanthine + 5-Phospho-alpha-D-ribose 1-diphosphate (R02142, EC 2.4.2.22, 2.4.2.8). Catalysed by hypoxanthine phosphoribosyltransferase: HR38_09870; xanthine phosphoribosyltransferase: HR38_10515.
  Xanthosine 5'-phosphate <=> Xanthosine. Xanthosine 5'-phosphate + H2O <=> Xanthosine + Orthophosphate (R02719, EC 3.1.3.5). Catalysed by 5'-nucleotidase: HR38_13115; 5'/3'-nucleotidase: HR38_08385, surE; 5'-nucleotidase / UDP-sugar diphosphatase: ushA.
  Xanthosine <=> Xanthine. Xanthosine + Orthophosphate <=> Xanthine + alpha-D-Ribose 1-phosphate (R02297, EC 2.4.2.1). Catalysed by purine-nucleoside phosphorylase: HR38_24960; purine-nucleoside phosphorylase: deoD; purine/pyrimidine-nucleoside phosphorylase: HR38_11180.
  dGTP <=> dGMP. dGTP + H2O <=> dGMP + Diphosphate (R01855, EC 3.6.1.-). Catalysed by XTP/dITP diphosphohydrolase: HR38_01080.
  dGTP <=> Deoxyguanosine. dGTP + H2O <=> Deoxyguanosine + Triphosphate (R01856, EC 3.1.5.1). Catalysed by dGTPase: dgt (HR38_10135).
  Deoxyguanosine <=> dGMP. dGMP + H2O <=> Deoxyguanosine + Orthophosphate (R01968, EC 3.1.3.5, 3.1.3.89). Catalysed by 5'-nucleotidase: HR38_13115; 5'/3'-nucleotidase: HR38_08385, surE; 5'-deoxynucleotidase: HR38_24540; 5'-nucleotidase / UDP-sugar diphosphatase: ushA.
  Deoxyguanosine <=> Guanine. Deoxyguanosine + Orthophosphate <=> Guanine + 2-Deoxy-D-ribose 1-phosphate (R01969, EC 2.4.2.1). Catalysed by purine-nucleoside phosphorylase: HR38_24960; purine-nucleoside phosphorylase: deoD.
  GTP <=> dGTP. GTP + Formate <=> dGTP + CO2 + H2O (R11633, EC 1.1.98.6). Catalysed by ribonucleoside-triphosphate reductase (formate): HR38_07945.
  Dihydrofolate <=> Folate. Dihydrofolate + NAD+ <=> Folate + NADH + H+ (R02235, EC 1.5.1.3). Catalysed by dihydrofolate reductase: folA.
  Folate <=> Tetrahydrofolate. Tetrahydrofolate + 2 NAD+ <=> Folate + 2 NADH + 2 H+ (R00937, EC 1.5.1.3). Catalysed by dihydrofolate reductase: folA.
  Tetrahydrofolate <=> 10-Formyltetrahydrofolate. 10-Formyltetrahydrofolate + H2O <=> Formate + Tetrahydrofolate (R00944, EC 3.5.1.10). Catalysed by formyltetrahydrofolate deformylase: HR38_21360.
  Folinic acid <=> 5,10-Methenyltetrahydrofolate. ATP + Folinic acid + H+ <=> ADP + Orthophosphate + 5,10-Methenyltetrahydrofolate (R02301, EC 6.3.3.2). Catalysed by 5-formyltetrahydrofolate cyclo-ligase: HR38_00890.
  Tetrahydrofolate <=> 10-Formyltetrahydrofolate. L-Methionyl-tRNA + 10-Formyltetrahydrofolate <=> Tetrahydrofolate + N-Formylmethionyl-tRNA (R03940, EC 2.1.2.9). Catalysed by methionyl-tRNA formyltransferase: fmt (HR38_02780).
  Tetrahydrofolate <=> 5,10-Methenyltetrahydrofolate. 5'-Phosphoribosylglycinamide + 5,10-Methenyltetrahydrofolate + H2O <=> 5'-Phosphoribosyl-N-formylglycinamide + Tetrahydrofolate (R04326, EC 2.1.2.2). Catalysed by phosphoribosylglycinamide formyltransferase 1: purN.
  Folate <=> Tetrahydrofolate. Tetrahydrofolate + 2 NADP+ <=> Folate + 2 NADPH + 2 H+ (R00940, EC 1.5.1.3). Catalysed by dihydrofolate reductase: folA.
  Dihydrofolate <=> Folate. Dihydrofolate + NADP+ <=> Folate + NADPH + H+ (R02236, EC 1.5.1.3). Catalysed by dihydrofolate reductase: folA.
  Thiosulfate <=> Sulfite. Thiosulfate + Cyanide ion <=> Sulfite + Thiocyanate (R01931, EC 2.8.1.1). Catalysed by thiosulfate/3-mercaptopyruvate sulfurtransferase: sseA; thiosulfate sulfurtransferase: glpE (HR38_03275); thiosulfate sulfurtransferase: HR38_16845.
  P1,P4-Bis(5'-adenosyl)tetraphosphate <=> ADP. P1,P4-Bis(5'-adenosyl)tetraphosphate + H2O <=> 2 ADP (R00125, EC 3.6.1.41). Catalysed by bis(5'-nucleosyl)-tetraphosphatase (symmetrical): apaH (HR38_09415).
  AMP <=> Adenine. AMP + H2O <=> Adenine + D-Ribose 5-phosphate (R00182, EC 3.2.2.4). Catalysed by AMP nucleosidase: HR38_22650; pyrimidine/purine-5'-nucleotide nucleosidase: HR38_27345.
  Adenosine <=> Adenine. Adenosine + Orthophosphate <=> Adenine + alpha-D-Ribose 1-phosphate (R01561, EC 2.4.2.1). Catalysed by purine-nucleoside phosphorylase: HR38_24960; purine-nucleoside phosphorylase: deoD; purine-nucleoside/S-methyl-5'-thioadenosine phosphorylase / adenosine deaminase: HR38_20955, HR38_25795; purine/pyrimidine-nucleoside phosphorylase: HR38_11180.
  AMP <=> Adenine. AMP + Diphosphate <=> Adenine + 5-Phospho-alpha-D-ribose 1-diphosphate (R00190, EC 2.4.2.7). Catalysed by adenine phosphoribosyltransferase: HR38_11765.
  ATP <=> AMP. ATP + H2O <=> AMP + Diphosphate (R00087, EC 3.6.1.9). Catalysed by nucleoside triphosphate diphosphatase: mazG.
  ATP <=> 3',5'-Cyclic AMP. ATP <=> 3',5'-Cyclic AMP + Diphosphate (R00089, EC 4.6.1.1). Catalysed by adenylate cyclase, class 1: cyaA.
  3',5'-Cyclic AMP <=> AMP. 3',5'-Cyclic AMP + H2O <=> AMP (R00191, EC 3.1.4.53). Catalysed by 3',5'-cyclic-AMP phosphodiesterase: HR38_01555, HR38_08135.
  dATP <=> dADP. dATP + Pyruvate <=> dADP + Phosphoenolpyruvate (R01138, EC 2.7.1.40). Catalysed by pyruvate kinase: HR38_21045, HR38_22175.
  dADP <=> dAMP. ATP + dAMP <=> ADP + dADP (R01547, EC 2.7.4.3). Catalysed by adenylate kinase: adk.
  dAMP <=> Deoxyadenosine. dAMP + H2O <=> Deoxyadenosine + Orthophosphate (R02088, EC 3.1.3.5, 3.1.3.89). Catalysed by 5'-nucleotidase: HR38_13115; 5'/3'-nucleotidase: HR38_08385, surE; 5'-deoxynucleotidase: HR38_24540; 5'-nucleotidase / UDP-sugar diphosphatase: ushA.
  Deoxyadenosine <=> Deoxyinosine. Deoxyadenosine + H2O <=> Deoxyinosine + Ammonia (R02556, EC 3.5.4.4). Catalysed by adenosine deaminase: HR38_20250.
  Deoxyadenosine <=> Adenine. Deoxyadenosine + Orthophosphate <=> Adenine + 2-Deoxy-D-ribose 1-phosphate (R02557, EC 2.4.2.1). Catalysed by purine-nucleoside phosphorylase: HR38_24960; purine-nucleoside phosphorylase: deoD.
  ATP <=> dATP. ATP + Formate <=> dATP + CO2 + H2O (R11634, EC 1.1.98.6). Catalysed by ribonucleoside-triphosphate reductase (formate): HR38_07945.
  Methanesulfonic acid <=> Sulfite. Methanesulfonic acid + Reduced FMN + Oxygen <=> FMN + Sulfite + H2O + Formaldehyde (R10206, EC 1.14.14.34, 1.14.14.5). Catalysed by FMN reductase: HR38_14655; alkanesulfonate monooxygenase: HR38_20930, HR38_27375.
  Dimethyl sulfide <=> Dimethyl sulfoxide. Dimethyl sulfide + Menaquinone + H2O <=> Dimethyl sulfoxide + Menaquinol (R09501, EC 1.8.5.3). Catalysed by anaerobic dimethyl sulfoxide reductase subunit A: HR38_14440; anaerobic dimethyl sulfoxide reductase subunit B: HR38_14445, HR38_19855; anaerobic dimethyl sulfoxide reductase subunit C: HR38_14450.
  L-Methionine <=> L-Methionine S-oxide. L-Methionine + Thioredoxin disulfide + H2O <=> L-Methionine S-oxide + Thioredoxin (R02025, EC 1.8.4.14). Catalysed by L-methionine (R)-S-oxide reductase: HR38_22040.
  Cob(I)yrinate a,c diamide <=> Adenosyl cobyrinate a,c diamide. Cob(I)yrinate a,c diamide + ATP <=> Adenosyl cobyrinate a,c diamide + Triphosphate (R05220, EC 2.5.1.17). Catalysed by cob(I)alamin adenosyltransferase: HR38_29230; cob(I)alamin adenosyltransferase: HR38_13410, HR38_16670.
  1-(5'-Phosphoribosyl)-5-amino-4-imidazolecarboxamide <=> 5-Amino-4-imidazolecarboxyamide. 1-(5'-Phosphoribosyl)-5-amino-4-imidazolecarboxamide + Diphosphate <=> 5-Amino-4-imidazolecarboxyamide + 5-Phospho-alpha-D-ribose 1-diphosphate (R04378, EC 2.4.2.7). Catalysed by adenine phosphoribosyltransferase: HR38_11765.
  IMP <=> Inosine. ATP + Inosine <=> ADP + IMP (R01131, EC 2.7.1.73). Catalysed by inosine kinase: HR38_11800.
  Hypoxanthine <=> Adenine. Adenine + H2O <=> Hypoxanthine + Ammonia (R01244, EC 3.5.4.2). Catalysed by adenine deaminase: HR38_23655.
  Hypoxanthine <=> Deoxyinosine. Deoxyinosine + Orthophosphate <=> Hypoxanthine + 2-Deoxy-D-ribose 1-phosphate (R02748, EC 2.4.2.1). Catalysed by purine-nucleoside phosphorylase: HR38_24960; purine-nucleoside phosphorylase: deoD.
  IMP <=> Hypoxanthine. IMP + Diphosphate <=> Hypoxanthine + 5-Phospho-alpha-D-ribose 1-diphosphate (R01132, EC 2.4.2.8). Catalysed by hypoxanthine phosphoribosyltransferase: HR38_09870.
  IMP <=> GMP. IMP + Ammonia + NADP+ <=> GMP + NADPH + H+ (R01134, EC 1.7.1.7). Catalysed by GMP reductase: HR38_09720.
  Dimethylallyl diphosphate <=> tRNA containing 6-isopentenyladenosine. Dimethylallyl diphosphate + tRNA adenine <=> Diphosphate + tRNA containing 6-isopentenyladenosine (R01122, EC 2.5.1.75). Catalysed by tRNA dimethylallyltransferase: miaA (HR38_07550).
  3-Methyl-2-oxobutanoic acid <=> L-Valine. L-Valine + Pyruvate <=> 3-Methyl-2-oxobutanoic acid + L-Alanine (R01215, EC 2.6.1.66). Catalysed by valine--pyruvate aminotransferase: avtA (HR38_04155); alanine-synthesizing transaminase: HR38_24535.
  2-Oxobutanoate <=> Propanoyl-CoA. 2-Oxobutanoate + CoA <=> Propanoyl-CoA + Formate (R06987, EC 2.3.1.54). Catalysed by formate C-acetyltransferase: HR38_14495.
  alpha-D-Glucose <=> D-Fructose (R00878, EC 5.3.1.5). Catalysed by xylose isomerase: HR38_04120.
  D-Fructose <=> D-Fructose 6-phosphate. ATP + D-Fructose <=> ADP + D-Fructose 6-phosphate (R00760, EC 2.7.1.4). Catalysed by fructokinase: HR38_04605, HR38_11190, HR38_12125, HR38_19270, HR38_26875.
  D-Fructose 1-phosphate <=> Glycerone phosphate. D-Fructose 1-phosphate <=> Glycerone phosphate + D-Glyceraldehyde (R02568, EC 4.1.2.13). Catalysed by fructose-bisphosphate aldolase, class II: HR38_00950, HR38_04610, HR38_04615, HR38_05525; fructose-bisphosphate aldolase, class I: HR38_23560.
  D-Fructose 1-phosphate <=> D-Fructose 1,6-bisphosphate. ATP + D-Fructose 1-phosphate <=> ADP + D-Fructose 1,6-bisphosphate (R13203, EC 2.7.1.56). Catalysed by 1-phosphofructokinase: fruK (HR38_23950).
  D-Mannose <=> D-Mannose 6-phosphate. Protein N(pi)-phospho-L-histidine + D-Mannose <=> Protein histidine + D-Mannose 6-phosphate (R02630, EC 2.7.1.191). Catalysed by mannose PTS system EIIA component: HR38_05500; mannose PTS system EIIAB component: HR38_14860, HR38_21955; mannose PTS system EIIC component: HR38_14870, HR38_21960; mannose PTS system EIID component: HR38_14865, HR38_21965.
  D-Fructose <=> D-Fructose 1-phosphate. Protein N(pi)-phospho-L-histidine + D-Fructose <=> Protein histidine + D-Fructose 1-phosphate (R03232, EC 2.7.1.202). Catalysed by fructose PTS system EIIA component: HR38_04630; fructose PTS system EIIB component: HR38_04625; fructose PTS system EIIBC or EIIC component: HR38_04620, HR38_23945.
  alpha-D-Glucose <=> beta-D-Glucose (R01602, EC 5.1.3.3). Catalysed by aldose 1-epimerase: galM, HR38_25560.
  beta-D-Glucose <=> beta-D-Glucose 6-phosphate. ATP + beta-D-Glucose <=> ADP + beta-D-Glucose 6-phosphate (R01600, EC 2.7.1.2). Catalysed by glucokinase: glk.
  alpha-D-Glucose 6-phosphate <=> alpha-D-Glucose. Protein N(pi)-phospho-L-histidine + D-Glucose <=> Protein histidine + alpha-D-Glucose 6-phosphate (R02738, EC 2.7.1.199). Catalysed by sugar PTS system EIIA component: HR38_25015; glucose PTS system EIICB or EIICBA component: HR38_15865; maltose/glucose PTS system EIICB component: HR38_20220.
  CTP <=> CMP. CTP + H2O <=> CMP + Diphosphate (R00515, EC 3.6.1.65, 3.6.1.9, 3.6.1.-). Catalysed by nucleoside triphosphate diphosphatase: mazG; nucleoside triphosphate pyrophosphatase: HR38_02610; (d)CTP diphosphatase: HR38_16380.
  CMP <=> Cytosine. CMP + H2O <=> Cytosine + D-Ribose 5-phosphate (R00510, EC 3.2.2.10). Catalysed by pyrimidine/purine-5'-nucleotide nucleosidase: HR38_27345.
  CMP <=> Cytidine. CMP + H2O <=> Cytidine + Orthophosphate (R00511, EC 3.1.3.5, 3.1.3.-). Catalysed by 5'-nucleotidase: HR38_13115; 5'/3'-nucleotidase: HR38_08385, surE; pyrimidine 5'-nucleotidase: HR38_09005; 5'-nucleotidase / UDP-sugar diphosphatase: ushA.
  Cytidine <=> Uridine. Cytidine + H2O <=> Uridine + Ammonia (R01878, EC 3.5.4.5). Catalysed by cytidine deaminase: HR38_23850.
  Uridine <=> Uracil. Uridine + H2O <=> Uracil + D-Ribose (R01080, EC 3.2.2.3, 3.2.2.8). Catalysed by pyrimidine-specific ribonucleoside hydrolase: rihA (HR38_18155); non-specific riboncleoside hydrolase: HR38_09285.
  Uracil <=> Cytosine. Cytosine + H2O <=> Uracil + Ammonia (R00974, EC 3.5.4.1). Catalysed by cytosine/creatinine deaminase: HR38_03125.
  Uracil <=> Pseudouridine 5'-phosphate. Uracil + D-Ribose 5-phosphate <=> Pseudouridine 5'-phosphate + H2O (R01055, EC 4.2.1.70). Catalysed by pseudouridylate synthase: HR38_23935.
  Cytidine <=> Cytosine. Cytidine + H2O <=> Cytosine + D-Ribose (R02137, EC 3.2.2.8). Catalysed by pyrimidine-specific ribonucleoside hydrolase: rihA; non-specific riboncleoside hydrolase: HR38_09285.
  Cytidine <=> Cytosine. Cytidine + Orthophosphate <=> Cytosine + alpha-D-Ribose 1-phosphate (R02296, EC 2.4.2.2). Catalysed by purine/pyrimidine-nucleoside phosphorylase: HR38_11180.
  CMP <=> Cytidine. ATP + Cytidine <=> ADP + CMP (R00513, EC 2.7.1.48). Catalysed by uridine kinase: HR38_23325.
  CMP <=> Cytidine. UTP + Cytidine <=> UDP + CMP (R00516). Catalysed by uridine kinase: HR38_23325.
  CMP <=> Cytidine. GTP + Cytidine <=> GDP + CMP (R00517, EC 2.7.1.48). Catalysed by uridine kinase: HR38_23325.
  CMP <=> Cytidine. dATP + Cytidine <=> dADP + CMP (R01548). Catalysed by uridine kinase: HR38_23325.
  CMP <=> Cytidine. dGTP + Cytidine <=> dGDP + CMP (R02091). Catalysed by uridine kinase: HR38_23325.
  CMP <=> Cytidine. dCTP + Cytidine <=> dCDP + CMP (R02371). Catalysed by uridine kinase: HR38_23325.
  CMP <=> Cytidine. dUTP + Cytidine <=> dUDP + CMP (R02372). Catalysed by uridine kinase: HR38_23325.
  CDP <=> CMP. ATP + CMP <=> ADP + CDP (R00512, EC 2.7.4.25). Catalysed by CMP/dCMP kinase: cmk (HR38_14525).
  dCTP <=> dCMP. dCTP + H2O <=> dCMP + Diphosphate (R01668, EC 3.6.1.65). Catalysed by (d)CTP diphosphatase: HR38_16380.
  dCTP <=> dUTP. dCTP + H2O <=> dUTP + Ammonia (R02325, EC 3.5.4.13). Catalysed by dCTP deaminase: HR38_23320.
  dUDP <=> dUMP. ATP + dUMP <=> ADP + dUDP (R02098, EC 2.7.4.9). Catalysed by dTMP kinase: HR38_15850.
  dUTP <=> UTP. UTP + Formate <=> dUTP + CO2 + H2O (R11635, EC 1.1.98.6). Catalysed by ribonucleoside-triphosphate reductase (formate): HR38_07945.
  CTP <=> dCTP. CTP + Formate <=> dCTP + CO2 + H2O (R11636, EC 1.1.98.6). Catalysed by ribonucleoside-triphosphate reductase (formate): HR38_07945.
  Glutaconyl-1-CoA <=> Crotonoyl-CoA. Glutaconyl-1-CoA <=> Crotonoyl-CoA + CO2 (R03028, EC 1.3.8.6, 7.2.4.5). Catalysed by carboxybiotin decarboxylase: HR38_02500, HR38_09335.
  Cadaverine <=> 5-Aminopentanal. Cadaverine + H2O + Oxygen <=> 5-Aminopentanal + Ammonia + Hydrogen peroxide (R06740, EC 1.4.3.21). Catalysed by primary-amine oxidase: tynA (HR38_17740).
  L-Serine <=> D-Serine (R00589, EC 5.1.1.10). Catalysed by amino-acid racemase: HR38_00180.
  D-Serine <=> Pyruvate. D-Serine <=> Pyruvate + Ammonia (R00221, EC 4.3.1.18). Catalysed by D-serine dehydratase: HR38_04960, HR38_08795.
  L-Serine <=> Dehydroalanine. L-Serine <=> Dehydroalanine + H2O (R00590, EC 4.3.1.17). Catalysed by L-serine dehydratase: HR38_18890, HR38_21940, HR38_27355.
  L-Serine <=> L-Cysteine. L-Serine + Hydrogen sulfide <=> L-Cysteine + H2O (R00891, EC 4.2.1.22). Catalysed by cystathionine beta-synthase: HR38_01160.
  L-Serine <=> 5,10-Methylenetetrahydromethanopterin. L-Serine + 5,6,7,8-Tetrahydromethanopterin <=> 5,10-Methylenetetrahydromethanopterin + Glycine + H2O (R09099, EC 2.1.2.1). Catalysed by glycine hydroxymethyltransferase: HR38_25585.
  D-Glycerate <=> 2-Hydroxy-3-oxopropanoate. D-Glycerate + NAD+ <=> 2-Hydroxy-3-oxopropanoate + NADH + H+ (R01745, EC 1.1.1.60). Catalysed by 2-hydroxy-3-oxopropionate reductase: garR (HR38_02025).
  D-Glycerate <=> 2-Hydroxy-3-oxopropanoate. D-Glycerate + NADP+ <=> 2-Hydroxy-3-oxopropanoate + NADPH + H+ (R01747, EC 1.1.1.60). Catalysed by 2-hydroxy-3-oxopropionate reductase: garR.
  Chitin <=> N-Acetyl-D-glucosamine. Chitin + H2O <=> N-Acetyl-D-glucosamine + Chitin (R01206, EC 3.2.1.14). Catalysed by chitinase: HR38_16295.
  Chitin <=> Chitobiose. Chitin + H2O <=> Chitobiose + Chitin (R02334, EC 3.2.1.14). Catalysed by chitinase: HR38_16295.
  Chitobiose <=> N-Acetyl-D-glucosamine. Chitobiose + H2O <=> 2 N-Acetyl-D-glucosamine (R00022, EC 3.2.1.52). Catalysed by beta-N-acetylhexosaminidase: HR38_15895.
  Uroporphyrinogen I <=> Coproporphyrinogen I. Uroporphyrinogen I <=> Coproporphyrinogen I + 4 CO2 (R04972, EC 4.1.1.37). Catalysed by uroporphyrinogen decarboxylase: hemE.
  Heme <=> Heme O. Heme + H2O + trans,trans-Farnesyl diphosphate <=> Heme O + Diphosphate (R07411, EC 2.5.1.141). Catalysed by heme o synthase: HR38_11450.
  Hydroxyproline <=> L-1-Pyrroline-3-hydroxy-5-carboxylate. Hydroxyproline + NAD+ <=> L-1-Pyrroline-3-hydroxy-5-carboxylate + NADH + H+ (R03291, EC 1.5.1.2). Catalysed by pyrroline-5-carboxylate reductase: HR38_11150, HR38_19375.
  Hydroxyproline <=> L-1-Pyrroline-3-hydroxy-5-carboxylate. Hydroxyproline + NADP+ <=> L-1-Pyrroline-3-hydroxy-5-carboxylate + NADPH + H+ (R03293, EC 1.5.1.2). Catalysed by pyrroline-5-carboxylate reductase: HR38_11150, HR38_19375.
  alpha-D-Ribose 1-phosphate <=> D-Ribose 5-phosphate (R01057, EC 5.4.2.2, 5.4.2.7). Catalysed by phosphoglucomutase: HR38_13200; phosphopentomutase: HR38_09050.
  UMP <=> UTP. UTP + H2O <=> UMP + Diphosphate (R00662, EC 3.6.1.9, 3.6.1.-). Catalysed by nucleoside triphosphate diphosphatase: mazG; nucleoside triphosphate pyrophosphatase: HR38_02610; UTP pyrophosphatase: HR38_01910.
  UMP <=> Uridine. UMP + H2O <=> Uridine + Orthophosphate (R00963, EC 3.1.3.5, 3.1.3.-). Catalysed by 5'-nucleotidase: HR38_13115; 5'/3'-nucleotidase: HR38_08385, surE; pyrimidine 5'-nucleotidase: HR38_09005; 5'-nucleotidase / UDP-sugar diphosphatase: ushA.
  UMP <=> Uracil. UMP + Diphosphate <=> Uracil + 5-Phospho-alpha-D-ribose 1-diphosphate (R00966, EC 2.4.2.9). Catalysed by uracil phosphoribosyltransferase: upp (HR38_25295).
  UMP <=> Uridine. UTP + Uridine <=> UDP + UMP (R00967). Catalysed by uridine kinase: HR38_23325.
  UMP <=> Uridine. GTP + Uridine <=> GDP + UMP (R00968, EC 2.7.1.48). Catalysed by uridine kinase: HR38_23325.
  UMP <=> Uridine. ITP + Uridine <=> IDP + UMP (R00970). Catalysed by uridine kinase: HR38_23325.
  UMP <=> Uridine. dGTP + Uridine <=> dGDP + UMP (R01880). Catalysed by uridine kinase: HR38_23325.
  UMP <=> Uridine. dTTP + Uridine <=> dTDP + UMP (R02097). Catalysed by uridine kinase: HR38_23325.
  UMP <=> Uridine. dCTP + Uridine <=> dCDP + UMP (R02327). Catalysed by uridine kinase: HR38_23325.
  UMP <=> Uridine. dUTP + Uridine <=> dUDP + UMP (R02332). Catalysed by uridine kinase: HR38_23325.
  UMP <=> Uracil. UMP + H2O <=> Uracil + D-Ribose 5-phosphate (R12955, EC 3.2.2.10). Catalysed by pyrimidine/purine-5'-nucleotide nucleosidase: HR38_27345.
  Riboflavin <=> FMN. FMN + H2O <=> Riboflavin + Orthophosphate (R00548, EC 3.1.3.102, 3.1.3.2). Catalysed by 4-phytase / acid phosphatase: HR38_12765; acid phosphatase (class B): HR38_06995; acid phosphatase (class A): HR38_16360; FMN hydrolase / 5-amino-6-(5-phospho-D-ribitylamino)uracil phosphatase: HR38_14135; FMN hydrolase / 5-amino-6-(5-phospho-D-ribitylamino)uracil phosphatase: HR38_06285.
  Thiamin diphosphate <=> Thiamin monophosphate. Thiamin diphosphate + H2O <=> Thiamin monophosphate + Orthophosphate (R00615, EC 3.6.1.-). Catalysed by ribosome biogenesis GTPase / thiamine phosphate phosphatase: HR38_07495.
